TCA cycle IV (2-oxoglutarate decarboxylase) in Enterococcus faecalis
Subsystem of KB1 (AGStecher/OMM12-Resource), a genome-scale metabolic model of Enterococcus faecalis. It holds 11 reactions and 3 genes.

1. Isocitrate:NADP+ oxidoreductase (decarboxylating) (rxn00198_c0), EC 1.1.1.42
   NADP + Isocitrate → CO2 + 2-Oxoglutarate + NADPH  (cytosol)

2. 2-Oxoglutarate carboxy-lyase (rxn00203_c0), EC 4.1.1.71
   H+ + 2-Oxoglutarate → CO2 + 4-Oxobutanoate  (cytosol)
   Genes: QQR11356_1

3. Succinate-semialdehyde:NADP+ oxidoreductase (rxn00509_c0), EC 1.2.1.79
   H2O + NADP + 4-Oxobutanoate → 2 H+ + NADPH + Succinate  (cytosol)
   Genes: QQR11082_1 or QQR12626_1

4. menaquinone biosynthesis protein-related (rxn04675_c0), EC 4.1.1.71
   H+ + 2-Oxoglutarate + Isochorismate → CO2 + Pyruvate + SHCHC  (cytosol)
   Genes: QQR11356_1

5. alpha-ketoglutarate decarboxylase (rxn00442_c0), EC 4.1.1.71
   CO2 + Succinatesemialdehyde-thiamindiphosphateanion → H+ + TPP + 2-Oxoglutarate  (cytosol)
   Genes: QQR11356_1

6. Isocitrate:NADP+ oxidoreductase (decarboxylating) (rxn01387_c0), EC 1.1.1.42
   NADP + Isocitrate ⇌ H+ + NADPH + Oxalosuccinate  (cytosol)

7. oxalosuccinate carboxy-lyase (2-oxoglutarate-forming) (rxn00199_c0), EC 1.1.1.42
   H+ + Oxalosuccinate → CO2 + 2-Oxoglutarate  (cytosol)

8. Isocitrate:NADP+ oxidoreductase (rxn15278_c0), EC 1.1.1.42
   NADP + D-threo-Isocitric acid ⇌ H+ + NADPH + Oxalosuccinate  (cytosol)

9. Isocitrate:NADP+ oxidoreductase (rxn15279_c0), EC 1.1.1.42
   NADP + D-erythro-Isocitric acid ⇌ H+ + NADPH + Oxalosuccinate  (cytosol)

10. Isocitrate:NADP+ oxidoreductase (decarboxylating) (rxn15022_c0), EC 1.1.1.42
   NADP + D-threo-Isocitric acid → CO2 + 2-Oxoglutarate + NADPH  (cytosol)

11. Isocitrate:NADP+ oxidoreductase (decarboxylating) (rxn15023_c0), EC 1.1.1.42
   NADP + D-erythro-Isocitric acid → CO2 + 2-Oxoglutarate + NADPH  (cytosol)

Genes: QQR11356_1, QQR11082_1, QQR12626_1